One subsystem of ecModel (SysBioChalmers/EnzymeConstrained_humanModels), a genome-scale metabolic model of Homo sapiens: 30 reactions and 12 genes.

- linoleoyl-CoA + O2 => pmet_HMR_3301 in the peroxisome. (arm), encoded by ACOX3 or ACOX1.
- 12.8601 prot_O15254 [extracellular] + pmet_HMR_3301 [peroxisome] => H2O2 [peroxisome] + trans,cis,cis-2,9,12-octadecatrienoyl-CoA [peroxisome]. (No1), encoded by ACOX3.
- H2O [peroxisome] + trans,cis,cis-2,9,12-octadecatrienoyl-CoA [peroxisome] + 1.5288e-07 prot_P40939 [extracellular] + 1.5288e-07 prot_Q08426 [extracellular] + 1.5288e-07 prot_O75521 [extracellular] + 1.5288e-07 prot_P42126 [extracellular] => (3S)-3-hydroxylinoleoyl-CoA [peroxisome]. (No1), encoded by HADHA and EHHADH and ECI1 and ECI2.
- (3S)-3-hydroxylinoleoyl-CoA [peroxisome] + NAD+ [peroxisome] + 1.5288e-07 prot_Q08426 [extracellular] + 1.5288e-07 prot_P09110 [extracellular] + 1.5288e-07 prot_P51659 [extracellular] => 3-oxolinoleoyl-CoA [peroxisome] + H+ [peroxisome] + NADH [peroxisome]. (No1), encoded by ACAA1 and EHHADH and HSD17B4.
- 3-oxolinoleoyl-CoA [peroxisome] + CoA [peroxisome] + 1.8769e-05 prot_P09110 [extracellular] + 1.8769e-05 prot_Q9ULV0 [extracellular] => acetyl-CoA [peroxisome] + cis,cis-palmito-7,10-dienoyl-CoA [peroxisome]. (No1), encoded by ACAA1 and MYO5B.
- cis,cis-palmito-7,10-dienoyl-CoA + O2 => pmet_HMR_3306 in the peroxisome. (arm), encoded by ACOX3 or ACOX1.
- 12.8601 prot_O15254 [extracellular] + pmet_HMR_3306 [peroxisome] => H2O2 [peroxisome] + trans,cis,cis-2,7,10-hexadecatrienoyl-CoA [peroxisome]. (No1), encoded by ACOX3.
- H2O [peroxisome] + trans,cis,cis-2,7,10-hexadecatrienoyl-CoA [peroxisome] + 1.5288e-07 prot_P40939 [extracellular] + 1.5288e-07 prot_Q08426 [extracellular] + 1.5288e-07 prot_O75521 [extracellular] + 1.5288e-07 prot_P42126 [extracellular] => (3S)-3-hydroxy-cis,cis-palmito-7,10-dienoyl-CoA [peroxisome]. (No1), encoded by HADHA and EHHADH and ECI1 and ECI2.
- (3S)-3-hydroxy-cis,cis-palmito-7,10-dienoyl-CoA [peroxisome] + NAD+ [peroxisome] + 1.5288e-07 prot_Q08426 [extracellular] + 1.5288e-07 prot_P09110 [extracellular] + 1.5288e-07 prot_P51659 [extracellular] => 3-oxo-cis,cis-7,10-hexadecadienoyl-CoA [peroxisome] + H+ [peroxisome] + NADH [peroxisome]. (No1), encoded by ACAA1 and EHHADH and HSD17B4.
- 3-oxo-cis,cis-7,10-hexadecadienoyl-CoA [peroxisome] + CoA [peroxisome] + 1.8769e-05 prot_P09110 [extracellular] + 1.8769e-05 prot_Q9ULV0 [extracellular] => acetyl-CoA [peroxisome] + cis,cis-myristo-5,8-dienoyl-CoA [peroxisome]. (No1), encoded by ACAA1 and MYO5B.
- cis,cis-myristo-5,8-dienoyl-CoA + O2 => pmet_HMR_3311 in the peroxisome. (arm), encoded by ACOX3 or ACOX1.
- 12.8601 prot_O15254 [extracellular] + pmet_HMR_3311 [peroxisome] => H2O2 [peroxisome] + trans-2-cis,cis-5,8-tetradecatrienoyl-CoA [peroxisome]. (No1), encoded by ACOX3.
- H2O [peroxisome] + trans-2-cis,cis-5,8-tetradecatrienoyl-CoA [peroxisome] + 1.5288e-07 prot_P40939 [extracellular] + 1.5288e-07 prot_Q08426 [extracellular] + 1.5288e-07 prot_O75521 [extracellular] + 1.5288e-07 prot_P42126 [extracellular] => 3(S)-hydroxy-(5Z,8Z)-tetradecadienoyl-CoA [peroxisome]. (No1), encoded by HADHA and EHHADH and ECI1 and ECI2.
- 3(S)-hydroxy-(5Z,8Z)-tetradecadienoyl-CoA [peroxisome] + NAD+ [peroxisome] + 1.5288e-07 prot_Q08426 [extracellular] + 1.5288e-07 prot_P09110 [extracellular] + 1.5288e-07 prot_P51659 [extracellular] => 3-oxo-cis,cis-5,8-tetradecadienoyl-CoA [peroxisome] + H+ [peroxisome] + NADH [peroxisome]. (No1), encoded by ACAA1 and EHHADH and HSD17B4.
- 3-oxo-cis,cis-5,8-tetradecadienoyl-CoA [peroxisome] + CoA [peroxisome] + 1.8769e-05 prot_P09110 [extracellular] + 1.8769e-05 prot_Q9ULV0 [extracellular] => acetyl-CoA [peroxisome] + cis,cis-3,6-dodecadienoyl-CoA [peroxisome]. (No1), encoded by ACAA1 and MYO5B.
- cis,cis-3,6-dodecadienoyl-CoA [peroxisome] + O2 [peroxisome] + 1.5288e-07 prot_P40939 [extracellular] + 1.5288e-07 prot_Q08426 [extracellular] + 1.5288e-07 prot_O75521 [extracellular] + 1.5288e-07 prot_P42126 [extracellular] => H2O2 [peroxisome] + trans,cis-lauro-2,6-dienoyl-CoA [peroxisome]. (No1), encoded by HADHA and EHHADH and ECI1 and ECI2.
- H2O [peroxisome] + trans,cis-lauro-2,6-dienoyl-CoA [peroxisome] + 1.5288e-07 prot_P40939 [extracellular] + 1.5288e-07 prot_Q08426 [extracellular] + 1.5288e-07 prot_O75521 [extracellular] + 1.5288e-07 prot_P42126 [extracellular] => (3S)-3-hydroxydodec-cis-6-enoyl-CoA [peroxisome]. (No1), encoded by HADHA and EHHADH and ECI1 and ECI2.
- (3S)-3-hydroxydodec-cis-6-enoyl-CoA [peroxisome] + NAD+ [peroxisome] + 1.5288e-07 prot_Q08426 [extracellular] + 1.5288e-07 prot_P09110 [extracellular] + 1.5288e-07 prot_P51659 [extracellular] => 3-oxolaur-6-cis-enoyl-CoA [peroxisome] + H+ [peroxisome] + NADH [peroxisome]. (No1), encoded by ACAA1 and EHHADH and HSD17B4.
- 3-oxolaur-6-cis-enoyl-CoA [peroxisome] + CoA [peroxisome] + 1.8769e-05 prot_P09110 [extracellular] + 1.8769e-05 prot_Q9ULV0 [extracellular] => 4-cis-decenoyl-CoA [peroxisome] + acetyl-CoA [peroxisome]. (No1), encoded by ACAA1 and MYO5B.
- 4-cis-decenoyl-CoA => pmet_HMR_3321 in the peroxisome. (arm), encoded by ACOX3 or ACOX1.
- 12.8601 prot_O15254 [extracellular] + pmet_HMR_3321 [peroxisome] => 2-trans-4-cis-decadienoyl-CoA [peroxisome] + 2 H+ [peroxisome]. (No1), encoded by ACOX3.
- 2-trans-4-cis-decadienoyl-CoA + NAD+ => pmet_HMR_3322 in the peroxisome. (arm), encoded by DECR1 or DECR2 or ENSG00000274296.
- 6.4094e-05 prot_Q16698 [extracellular] + pmet_HMR_3322 [peroxisome] => H+ [peroxisome] + NADH [peroxisome] + trans-3-decenoyl-CoA [peroxisome]. (No1), encoded by DECR1.
- trans-3-decenoyl-CoA [peroxisome] + 1.5288e-07 prot_P40939 [extracellular] + 1.5288e-07 prot_Q08426 [extracellular] + 1.5288e-07 prot_O75521 [extracellular] + 1.5288e-07 prot_P42126 [extracellular] => (2E)-decenoyl-CoA [peroxisome]. (reversible) (No1), encoded by HADHA and EHHADH and ECI1 and ECI2.
- (2E)-decenoyl-CoA [peroxisome] + 1.5288e-07 prot_P40939 [extracellular] + 1.5288e-07 prot_Q08426 [extracellular] + 1.5288e-07 prot_O75521 [extracellular] + 1.5288e-07 prot_P42126 [extracellular] => trans-3-decenoyl-CoA [peroxisome]. (No1), encoded by HADHA and EHHADH and ECI1 and ECI2.
- 6.4094e-05 prot_Q9NUI1 [extracellular] + pmet_HMR_3322 [peroxisome] => H+ [peroxisome] + NADH [peroxisome] + trans-3-decenoyl-CoA [peroxisome]. (No2), encoded by DECR2.
- 12.8601 prot_Q15067 [extracellular] + pmet_HMR_3321 [peroxisome] => 2-trans-4-cis-decadienoyl-CoA [peroxisome] + 2 H+ [peroxisome]. (No2), encoded by ACOX1.
- 12.8601 prot_Q15067 [extracellular] + pmet_HMR_3311 [peroxisome] => H2O2 [peroxisome] + trans-2-cis,cis-5,8-tetradecatrienoyl-CoA [peroxisome]. (No2), encoded by ACOX1.
- 12.8601 prot_Q15067 [extracellular] + pmet_HMR_3306 [peroxisome] => H2O2 [peroxisome] + trans,cis,cis-2,7,10-hexadecatrienoyl-CoA [peroxisome]. (No2), encoded by ACOX1.
- 12.8601 prot_Q15067 [extracellular] + pmet_HMR_3301 [peroxisome] => H2O2 [peroxisome] + trans,cis,cis-2,9,12-octadecatrienoyl-CoA [peroxisome]. (No2), encoded by ACOX1.

Subsystem: Beta oxidation of di-unsaturated fatty acids (n-6) (peroxisomal)